Reactions with no subsystem in Salmonella enterica subsp enterica serovar Newport str CVM 33953
Subsystem of AGORA2 Salmonella enterica subsp enterica serovar Newport str CVM 33953, a genome-scale metabolic model of Salmonella enterica subsp enterica serovar Newport str CVM 33953, version 2.01. It holds 32 reactions and 22 genes.

1. ATP synthase (four protons for one ATP), periplasmatic
   ADP [cytosol] + 4 proton [periplasm] + hydrogenphosphate [cytosol] → ATP [cytosol] + Water [cytosol] + 3 proton [cytosol]

2. cytochrome oxidase bd (ubiquinol-8: 2 protons), periplasmatic
   2 proton [cytosol] + 0.5 O2 [cytosol] + Ubiquinol-8 [cytosol] → Water [cytosol] + 2 proton [periplasm] + Ubiquinone-8 [cytosol]

3. formate dehydrogenase (quinone-8: 2 protons), periplasmatic
   Formate [cytosol] + 3 proton [cytosol] + Ubiquinone-8 [cytosol] → Carbon dioxide [cytosol] + 2 proton [periplasm] + Ubiquinol-8 [cytosol]

4. Fe2 NAD oxidoreductase
   2 Fe2+ + proton + Nicotinamide adenine dinucleotide ⇌ 2 Fe3+ + Nicotinamide adenine dinucleotide - reduced  (cytosol)
   Genes: SEEN953_RS24765

5. bio1
   0.0079397 10-Formyltetrahydrofolate + 0.0079397 2-Demethylmenaquinone 8 + 0.0079397 5-Methyltetrahydrofolate + 0.0079397 acyl carrier protein + 0.0018061 Peptidoglycan polymer (n subunits) + 0.0079397 Adenosylcobalamin + 0.26756 L-alanine + 0.0079397 S-Adenosyl-L-methionine + 0.1934 L-arginine + 0.14833 L-asparagine + 0.14833 L-aspartate + 41.2914 ATP + 0.0079397 calcium(2+) + 0.0079397 Chloride + 0.0085871 cardiolipin (tetraoctadecanoyl, n-C18:0) + 0.0085871 cardiolipin (14-methyl-hexadecanoyl, anteiso-C17) + 0.0085871 cardiolipin (15-methyl-hexadecanoyl, iso-C17) + 0.0079397 Coenzyme A + 0.0079397 Co2+ + 0.025039 core oligosaccharide lipid A + 0.026124 CTP + 0.0079397 Cu2+ + 0.056954 L-cysteine + 0.012845 dATP + 0.014028 dCTP + 0.014028 dGTP + DNA replication + 0.02504 dTDP-L-rhamnose + 0.012845 dTTP + 0.0079397 Flavin adenine dinucleotide oxidized + 0.0079397 Fe2+ + 0.0079397 Fe3+ + 0.261 L-glutamine + 0.261 L-glutamate + 0.40933 Glycine + 0.0079397 Reduced glutathione + 0.042403 GTP + 41.257 proton + 0.081948 L-histidine + 0.27043 L-isoleucine + 0.0079397 potassium + 0.02504 KDO(2)-lipid IV(A) with laurate + 0.34746 L-leucine + 0.3237 L-lysine + 0.1135 L-methionine + 0.0079397 magnesium + 0.0079397 Mn2+ + 0.0079397 Menaquinone 8 + 0.0079397 Nicotinamide adenine dinucleotide + 0.0079397 Nicotinamide adenine dinucleotide phosphate + 0.0085871 phosphatidylethanolamine (dioctadecanoyl, n-C18:0) + 0.0085871 Phosphatidylethanolamine (14-methyl-hexadecanoyl, anteiso-C17) + 0.0085871 Phosphatidylethanolamine (15-methyl-hexadecanoyl, iso-C17) + 0.0085871 Phosphatidylglycerol (dioctadecanoyl, n-C18:0) + 0.0085871 Phosphatidylglycerol (14-methyl-hexadecanoyl, anteiso-C17) + 0.0085871 Phosphatidylglycerol (15-methyl-hexadecanoyl, iso-C17) + 0.17619 L-phenylalanine + 0.0079397 Protoheme + 0.16103 L-proline + Protein biosynthesis + 0.0079397 Putrescine + 0.0079397 Pyridoxal 5-phosphate + 0.0079397 Ubiquinone-8 + 0.0079397 Riboflavin + RNA transcription + 0.21675 L-serine + 0.0079397 Siroheme + 0.0079397 sulfate + 0.0079397 Spermidine + 0.0079397 5,6,7,8-Tetrahydrofolate + 0.0079397 Thiamine diphosphate + 0.18684 L-threonine + 0.054496 L-tryptophan + 0.11104 L-tyrosine + 0.0018061 Undecaprenyl diphosphate + 0.028225 UTP + 0.30772 L-valine + 0.0079397 Zinc → 0.0072242 Peptidoglycan polymer (n-1 subunits) + 41.257 ADP + 0.0079397 apoprotein + Produced biomass + 0.0079397 Cobinamide + 0.0079397 5,6-Dimethylbenzimidazole + 45.354 Water + 41.2491 hydrogenphosphate + 0.18489 Diphosphate  (cytosol)

6. flavin reductase (NAD), EC 1.5.1.36, 1.5.1.41
   proton + Nicotinamide adenine dinucleotide - reduced + Riboflavin → Nicotinamide adenine dinucleotide + Reduced riboflavin  (cytosol)
   Genes: SEEN953_RS32120

7. frdo, EC 1.18.1.2
   Reduced ferredoxin + Nicotinamide adenine dinucleotide phosphate → Oxidized ferredoxin + proton + Nicotinamide adenine dinucleotide phosphate - reduced  (cytosol)
   Genes: SEEN953_RS30625 or WP_000796303.1

8. hydrogenase (ubiquinone-8: 2 protons), periplasmatic
   Hydrogen [cytosol] + 2 proton [cytosol] + Ubiquinone-8 [cytosol] → 2 proton [periplasm] + Ubiquinol-8 [cytosol]

9. NADH dehydrogenase (ubiquinone-8 ), EC 1.6.5.3
   proton + Nicotinamide adenine dinucleotide - reduced + Ubiquinone-8 → Nicotinamide adenine dinucleotide + Ubiquinol-8  (cytosol)
   Genes: SEEN953_RS37030 or WP_000211053.1

10. NADH dehydrogenase (ubiquinone-8 & 3.5 protons), periplasmatic
   4.5 proton [cytosol] + Nicotinamide adenine dinucleotide - reduced [cytosol] + Ubiquinone-8 [cytosol] → 3.5 proton [periplasm] + Nicotinamide adenine dinucleotide [cytosol] + Ubiquinol-8 [cytosol]

11. Nitrate reductase (Ubiquinol-8), periplasmatic
   2 proton [cytosol] + Nitrate [cytosol] + Ubiquinol-8 [cytosol] → Water [cytosol] + 2 proton [periplasm] + Nitrite [cytosol] + Ubiquinone-8 [cytosol]

12. Cytochrome c nitrite reductase, EC 1.7.2.2
   6 Ferricytochrome c + 2 Water + Ammonium ⇌ 6 Ferrocytochrome C + 8 proton + Nitrite  (cytosol)
   Genes: SEEN953_RS43335

13. Respiratory nitrate reductase, periplasmic (Ubiquinol), periplasmatic
   Nitrate [periplasm] + Ubiquinol-8 [cytosol] → Water [periplasm] + Nitrite [periplasm] + Ubiquinone-8 [cytosol]

14. Ammonia-forming cytochrome c nitrite reductase, periplasmic (Menaquinol), periplasmatic
   2 proton [periplasm] + 3 Menaquinol 8 [cytosol] + Nitrite [periplasm] → 2 Water [periplasm] + 3 Menaquinone 8 [cytosol] + Ammonium [periplasm]

15. Hydrogenase (menaquinone8: 2 protons), periplasmatic
   Hydrogen [cytosol] + 2 proton [cytosol] + Menaquinone 8 [cytosol] → 2 proton [periplasm] + Menaquinol 8 [cytosol]

16. Cytochrome oxidase, proton pump (Menaquinol), periplasmatic
   4 proton [cytosol] + Menaquinol 8 [cytosol] + 0.5 O2 [cytosol] → Water [cytosol] + 4 proton [periplasm] + Menaquinone 8 [cytosol]

17. NADH dehydrogenase (menaquinone-8 & 0 protons), EC 1.6.5.3
   proton + Menaquinone 8 + Nicotinamide adenine dinucleotide - reduced → Menaquinol 8 + Nicotinamide adenine dinucleotide  (cytosol)
   Genes: SEEN953_RS37030 or WP_000211053.1

18. cytochrome oxidase bd (menaquinol-8: 2 protons), periplasmatic
   2 proton [cytosol] + Menaquinol 8 [cytosol] + 0.5 O2 [cytosol] → Water [cytosol] + 2 proton [periplasm] + Menaquinone 8 [cytosol]

19. Dimethyl sulfoxide reductase (Menaquinol 8), EC 1.8.5.3
   Dimethyl sulfoxide + Menaquinol 8 → Dimethyl sulfide + Water + Menaquinone 8  (cytosol)
   Genes: (SEEN953_RS35865 or SEEN953_RS43205 or SEEN953_RS44525) and (SEEN953_RS35870 or SEEN953_RS43200) and (SEEN953_RS43195 or SEEN953_RS35875 or SEEN953_RS44535)

20. Dimethyl sulfoxide reductase (Menaquinol), periplasmatic
   Dimethyl sulfoxide [periplasm] + Menaquinol 8 [cytosol] → Dimethyl sulfide [periplasm] + Water [periplasm] + Menaquinone 8 [cytosol]

21. Nitrate reductase (Menaquinol-8), periplasmatic
   2 proton [cytosol] + Menaquinol 8 [cytosol] + Nitrate [cytosol] → Water [cytosol] + 2 proton [periplasm] + Menaquinone 8 [cytosol] + Nitrite [cytosol]

22. Respiratory nitrate reductase, periplasmic (Menaquinol), periplasmatic
   Menaquinol 8 [cytosol] + Nitrate [periplasm] → Water [periplasm] + Menaquinone 8 [cytosol] + Nitrite [periplasm]

23. Ammonia-forming cytochrome c nitrite reductase, periplasmic (Ubiquinol), periplasmatic
   2 proton [periplasm] + Nitrite [periplasm] + 3 Ubiquinol-8 [cytosol] → 2 Water [periplasm] + Ammonium [periplasm] + 3 Ubiquinone-8 [cytosol]

24. Trimethylamine N-oxide reductase (menaquinol 8), EC 1.6.6.9
   proton + Menaquinol 8 + Trimethylamine N-oxide → Water + Menaquinone 8 + trimethylamine  (cytosol)
   Genes: (SEEN953_RS43195 or SEEN953_RS35875 or SEEN953_RS44535) and (SEEN953_RS43200 or SEEN953_RS35870) and (SEEN953_RS35865 or SEEN953_RS44525 or SEEN953_RS43205)

25. Trimethylamine N-oxide reductase menaquinol 8 (extracellular) irreversible, periplasmatic
   proton [periplasm] + Menaquinol 8 [cytosol] + Trimethylamine N-oxide [periplasm] → Water [periplasm] + Menaquinone 8 [cytosol] + trimethylamine [periplasm]

26. Trimethylamine N-oxide reductase demethylmenaquinol 8 (extracellular), periplasmatic
   2-Demethylmenaquinol 8 [cytosol] + proton [periplasm] + Trimethylamine N-oxide [periplasm] ⇌ 2-Demethylmenaquinone 8 [cytosol] + Water [periplasm] + trimethylamine [periplasm]

27. Hydrogenase (Demethylmenaquinone-8: 2 protons), EC 1.12.99.6
   2-Demethylmenaquinone 8 + Hydrogen → 2-Demethylmenaquinol 8  (cytosol)
   Genes: (SEEN953_RS40980 or SEEN953_RS26610 or SEEN953_RS43940) and (SEEN953_RS26595 or SEEN953_RS43945 or SEEN953_RS40975)

28. Dimethyl sulfoxide reductase (Demethylmenaquinol 8), EC 1.8.5.3
   2-Demethylmenaquinol 8 + Dimethyl sulfoxide → 2-Demethylmenaquinone 8 + Dimethyl sulfide + Water  (cytosol)
   Genes: (SEEN953_RS35870 or SEEN953_RS43200) and (SEEN953_RS44525 or SEEN953_RS43205 or SEEN953_RS35865) and (SEEN953_RS35875 or SEEN953_RS43195 or SEEN953_RS44535)

29. NADH dehydrogenase (demethylmenaquinone-8 & 0 protons), EC 1.6.5.3
   2-Demethylmenaquinone 8 + proton + Nicotinamide adenine dinucleotide - reduced → 2-Demethylmenaquinol 8 + Nicotinamide adenine dinucleotide  (cytosol)
   Genes: WP_000211053.1 or SEEN953_RS37030

30. Dimethyl sulfoxide reductase (2-demethylmenaquinone), periplasmatic
   2-Demethylmenaquinol 8 [cytosol] + Dimethyl sulfoxide [periplasm] → 2-Demethylmenaquinone 8 [cytosol] + Dimethyl sulfide [periplasm] + Water [periplasm]

31. Trimethylamine N-oxide reductase (demethylmenaquinol 8), EC 1.6.6.9
   2-Demethylmenaquinol 8 + proton + Trimethylamine N-oxide → 2-Demethylmenaquinone 8 + Water + trimethylamine  (cytosol)
   Genes: (SEEN953_RS35875 or SEEN953_RS43195 or SEEN953_RS44535) and (SEEN953_RS35870 or SEEN953_RS43200) and (SEEN953_RS35865 or SEEN953_RS43205 or SEEN953_RS44525)

32. sn-glycerol 3-phosphate:quinone oxidoreductase
   Glycerol 3-phosphate + Chinone ⇌ Dihydroxyacetone phosphate + Hydroquinone  (cytosol)
   Genes: WP_000448178.1